AGORA2 Escherichia coli 99 0814: genome-scale metabolic model of Escherichia coli 99 0814 (version 2.01)
AGORA2 reconstructs the metabolism of human-associated microbes: drafts from KBase/ModelSEED refined with the DEMETER pipeline (Heinken et al. 2023, PMID 36658342).

The model has 3583 reactions, 3126 metabolites and 1386 genes. Metabolites by compartment: cytosol 2016, extracellular space 555, periplasm 555.

Subsystems (reactions, genes):
- Transport, periplasmatic: 1142, 0
- Exchange/demand reaction: 575, 118
- Glycerophospholipid metabolism: 205, 78
- Drug metabolism: 184, 5
- Fatty acid synthesis: 132, 13
- Nucleotide interconversion: 86, 73
- Arginine and proline metabolism: 45, 73
- Cell wall biosynthesis: 39, 36
- Reactions with no subsystem: 39, 21
- Glycolysis/gluconeogenesis: 38, 64
- Xenobiotics metabolism: 36, 40
- Pyruvate metabolism: 35, 68
- Phenylalanine metabolism: 33, 36
- Fructose and mannose metabolism: 33, 59
- Valine, leucine, and isoleucine metabolism: 32, 37
- Methionine and cysteine metabolism: 30, 41
- Lipopolysaccharide biosynthesis: 30, 31
- Folate metabolism: 29, 32
- Ubiquinone and other terpenoid-quinone biosynthesis: 28, 18
- Pentose phosphate pathway: 27, 36
- Pentose and glucuronate interconversions: 27, 44
- Starch and sucrose metabolism: 27, 28
- Citric acid cycle: 24, 36
- Flavonoid, isoflavonoid, and polyphenol metabolism: 24, 21
- Pyrimidine synthesis: 23, 22
- Lysine metabolism: 21, 22
- Vitamin B12 metabolism: 21, 16
- Glycine, serine, alanine, and threonine metabolism: 21, 32
- Fatty acid oxidation: 20, 23
- NAD metabolism: 20, 26
- Terpenoid backbone biosynthesis: 20, 17
- Biotin metabolism: 19, 13
- Aminosugar metabolism: 19, 30
- Propanoate metabolism: 18, 32
- Tryptophan metabolism: 18, 27
- Peptide metabolism: 18, 11
- Histidine metabolism: 17, 21
- Pyrimidine catabolism: 16, 18
- Glyoxylate and dicarboxylate metabolism: 16, 37
- Purine catabolism: 16, 21
- Miscellaneous: 16, 31
- Vitamin B6 metabolism: 15, 22
- Vitamin B2 metabolism: 15, 20
- Thiamine metabolism: 15, 22
- Galactose metabolism: 15, 21
- Alanine and aspartate metabolism: 14, 19
- CoA synthesis: 13, 12
- Purine synthesis: 13, 13
- Sphingolipid metabolism: 13, 8
- Glutathione metabolism: 12, 24
- Glutamate metabolism: 12, 25
- Sulfur metabolism: 12, 21
- Inositol phosphate metabolism: 11, 10
- Tyrosine metabolism: 9, 15
- Urea cycle: 9, 19
- Heme synthesis: 9, 11
- Ascorbate and aldarate metabolism: 8, 12
- Butanoate metabolism: 8, 7
- Beta-alanine metabolism: 8, 18
- N-glycan degradation: 8, 9
- Nitrogen metabolism: 7, 6
- Bile acid metabolism: 6, 2
- Plant polysaccharide degradation: 6, 5
- Nucleotide sugar metabolism: 6, 11
- Others: 6, 8
- Methane metabolism: 5, 6
- Cholesterol metabolism: 5, 6
- O-glycan degradation: 5, 3
- Naphthalene degradation: 5, 3
- Unassigned: 5, 9
- Aminobenzoate degradation: 4, 8
- Nucleotide salvage pathway: 4, 6
- Phenylpropanoid biosynthesis: 4, 2
- Squalene and cholesterol synthesis: 4, 7
- Geraniol degradation: 4, 8
- Vitamin A metabolism: 4, 9
- Fluorobenzoate degradation: 3, 1
- Benzoate degradation: 3, 2
- Tetrahydrobiopterin metabolism: 3, 2
- Primary amine metabolism: 3, 4
- Fatty acid biosynthesis: 3, 2
- Taurine and hypotaurine metabolism: 3, 7
- ROS detoxification: 3, 13
- Polycyclic aromatic hydrocarbon degradation: 2, 1
- Zeatin biosynthesis: 2, 2
- Toluene degradation: 2, 3
- Atrazine degradation: 2, 2
- Oxidative phosphorylation: 2, 3
- Steroid metabolism: 2, 4
- Biosynthesis of siderophore group nonribosomal peptides: 2, 3
- Polyketide sugar unit biosynthesis: 2, 2
- Diterpenoid biosynthesis: 2, 1
- tRNA Charging: 2, 3
- Bile acid synthesis: 2, 7
- Histone phosphorylation: 2, 5
- Limonene and pinene degradation: 2, 2
- CoA catabolism: 2, 3
- Isoquinoline alkaloid biosynthesis: 2, 3
- Selenoamino acid metabolism: 2, 4
- Carbon fixation pathways in prokaryotes: 1, 4
- Glycine, serine and threonine metabolism: 1, 1
- Transport, extracellular: 1, 0
- C5-branched dibasic acid metabolism: 1, 2
- Nicotine degradation: 1, 1
- Heparan sulfate degradation: 1, 2
- Glycosphingolipid metabolism: 1, 2
- Arachidonic acid metabolism: 1, 2
- D-Arginine and D-ornithine metabolism: 1, 2
- Cyanoamino acid metabolism: 1, 2
- Lipoate metabolism: 1, 1
- Carbon fixation in photosynthetic organisms: 1, 1